One subsystem of 2702.497 (emmamglass/bacterialvaginosis_interactions), a genome-scale metabolic model of Gardnerella vaginalis: 10 reactions and 13 genes.
The model file names no subsystems; reactions are grouped by the subsystem or pathway that their identifiers have in BiGG, VMH, KEGG or MetaCyc, so a group may be only a fragment of its pathway.
Gene identifiers with a prefix, such as gva:HMPREF0424_0465, appear to be sequence matches in KEGG and can belong to other species.

reaction | equation | compartment | EC | gene rule | PMID
Aspartate Racemase | L-Aspartate <-> D-Aspartate | cytosol | 5.1.1.13 | gva:HMPREF0424_0465 | -
ARGSS | Citrulline + ATP + L-Aspartate -> PPi + AMP + 2 H+ + L-Argininosuccinate | cytosol | 6.3.4.5 | gva:HMPREF0424_0674 | -
2-(Nomega-L-arginino)succinate arginine-lyase (fumarate-forming) | L-Argininosuccinate <-> L-Arginine + Fumarate | cytosol | 4.3.2.1 | gva:HMPREF0424_0675 | -
GOGAT | 2 L-Glutamate + NADP <-> 2-Oxoglutarate + L-Glutamine + NADPH + H+ | cytosol | 1.4.1.13 | mcg:GL4_3123 | -
Glutamate Dehydrogenase 2 | H2O + NADP + L-Glutamate <-> NH3 + NADPH + 2-Oxoglutarate + H+ | cytosol | 1.4.1.3, 1.4.1.4 | mcg:GL4_3123 | -
ALT | L-Alanine + 2-Oxoglutarate <-> Pyruvate + L-Glutamate | cytosol | 2.6.1.2 | gva:HMPREF0424_0819 or gva:HMPREF0424_1311 | -
Glutamate-Ammonia Ligase | ATP + NH3 + L-Glutamate -> ADP + Phosphate + L-Glutamine + H+ | cytosol | 6.3.1.2 | gva:HMPREF0424_1140 or gva:HMPREF0424_1112 | -
GLUN | H2O + L-Glutamine -> NH3 + L-Glutamate | cytosol | 3.5.1.2, 3.5.1.38, 6.3.5.4 | gva:HMPREF0424_0917 or haxi:HAALTHF_04080n or gva:HMPREF0424_0918 | -
Glucosamine--Fructose-6-Phosphate Aminotransferase (Isomerizing) | L-Glutamine + D-fructose-6-phosphate <-> L-Glutamate + D-Glucosamine phosphate | cytosol | 2.6.1.16 | gva:HMPREF0424_1065 | -
AS | H2O + ATP + L-Aspartate + L-Glutamine -> L-Asparagine + PPi + AMP + L-Glutamate + 2 H+ | cytosol | 6.3.5.4 | gva:HMPREF0424_0474 | -

Subsystem: Alanine, aspartate and glutamate metabolism